AGORA2 Megasphaera nov ERR1022370: Exchange/demand reaction
Organism: Megasphaera nov ERR1022370
118 reactions and 107 genes.
Reactions are grouped by the subsystem they have in other AGORA2 strains.

1. Demand for ATP, Cytosolic
   ATP + H2O → ADP + H+ + phosphate  (cytoplasm)

2. DNA replication
   → DNA replication  (cytoplasm)
   Genes: (ERR1022370.contigs.RAST.CDS.1663 or ERR1022370.contigs.RAST.CDS.748) and ERR1022370.contigs.RAST.CDS.934 and ERR1022370.contigs.RAST.CDS.2200 and ERR1022370.contigs.RAST.CDS.374 and ERR1022370.contigs.RAST.CDS.1425 and ERR1022370.contigs.RAST.CDS.1053 and unknown gene and ERR1022370.contigs.RAST.CDS.822 and ERR1022370.contigs.RAST.CDS.1518 and unknown genes and ERR1022370.contigs.RAST.CDS.571 and unknown gene and ERR1022370.contigs.RAST.CDS.1054 and ERR1022370.contigs.RAST.CDS.1002 and unknown gene and (ERR1022370.contigs.RAST.CDS.573 or ERR1022370.contigs.RAST.CDS.1981) and ERR1022370.contigs.RAST.CDS.1049 and ERR1022370.contigs.RAST.CDS.1495 and ERR1022370.contigs.RAST.CDS.464 and ERR1022370.contigs.RAST.CDS.1221 and ERR1022370.contigs.RAST.CDS.823 and (ERR1022370.contigs.RAST.CDS.1202 or ERR1022370.contigs.RAST.CDS.1191)

3. Protein biosynthesis
   → Protein biosynthesis  (cytoplasm)
   Genes: ERR1022370.contigs.RAST.CDS.163 and ERR1022370.contigs.RAST.CDS.168 and ERR1022370.contigs.RAST.CDS.2130 and ERR1022370.contigs.RAST.CDS.1998 and ERR1022370.contigs.RAST.CDS.272 and ERR1022370.contigs.RAST.CDS.191 and ERR1022370.contigs.RAST.CDS.704 and ERR1022370.contigs.RAST.CDS.156 and ERR1022370.contigs.RAST.CDS.154 and ERR1022370.contigs.RAST.CDS.2352 and ERR1022370.contigs.RAST.CDS.2493 and ERR1022370.contigs.RAST.CDS.575 and ERR1022370.contigs.RAST.CDS.2500 and ERR1022370.contigs.RAST.CDS.178 and ERR1022370.contigs.RAST.CDS.152 and ERR1022370.contigs.RAST.CDS.1716 and ERR1022370.contigs.RAST.CDS.1205 and ERR1022370.contigs.RAST.CDS.712 and ERR1022370.contigs.RAST.CDS.499 and ERR1022370.contigs.RAST.CDS.160 and ERR1022370.contigs.RAST.CDS.150 and ERR1022370.contigs.RAST.CDS.155 and ERR1022370.contigs.RAST.CDS.151 and ERR1022370.contigs.RAST.CDS.2393 and ERR1022370.contigs.RAST.CDS.2199 and ERR1022370.contigs.RAST.CDS.1651 and ERR1022370.contigs.RAST.CDS.1641 and ERR1022370.contigs.RAST.CDS.161 and ERR1022370.contigs.RAST.CDS.148 and ERR1022370.contigs.RAST.CDS.271 and ERR1022370.contigs.RAST.CDS.149 and ERR1022370.contigs.RAST.CDS.1649 and ERR1022370.contigs.RAST.CDS.1936 and ERR1022370.contigs.RAST.CDS.2131 and ERR1022370.contigs.RAST.CDS.1715 and unknown gene and ERR1022370.contigs.RAST.CDS.157 and ERR1022370.contigs.RAST.CDS.578 and ERR1022370.contigs.RAST.CDS.731 and ERR1022370.contigs.RAST.CDS.1347 and ERR1022370.contigs.RAST.CDS.165 and ERR1022370.contigs.RAST.CDS.370 and ERR1022370.contigs.RAST.CDS.2344 and ERR1022370.contigs.RAST.CDS.158 and ERR1022370.contigs.RAST.CDS.2353 and ERR1022370.contigs.RAST.CDS.1520 and ERR1022370.contigs.RAST.CDS.503 and ERR1022370.contigs.RAST.CDS.2497 and ERR1022370.contigs.RAST.CDS.2510 and ERR1022370.contigs.RAST.CDS.1559 and ERR1022370.contigs.RAST.CDS.1650 and ERR1022370.contigs.RAST.CDS.164 and ERR1022370.contigs.RAST.CDS.579 and ERR1022370.contigs.RAST.CDS.1643 and unknown gene and ERR1022370.contigs.RAST.CDS.159 and ERR1022370.contigs.RAST.CDS.1437 and ERR1022370.contigs.RAST.CDS.2201 and ERR1022370.contigs.RAST.CDS.166 and ERR1022370.contigs.RAST.CDS.2392 and ERR1022370.contigs.RAST.CDS.175 and ERR1022370.contigs.RAST.CDS.153 and ERR1022370.contigs.RAST.CDS.167 and ERR1022370.contigs.RAST.CDS.1327 and ERR1022370.contigs.RAST.CDS.2501 and ERR1022370.contigs.RAST.CDS.1431 and ERR1022370.contigs.RAST.CDS.176 and ERR1022370.contigs.RAST.CDS.162 and ERR1022370.contigs.RAST.CDS.2129 and ERR1022370.contigs.RAST.CDS.504 and ERR1022370.contigs.RAST.CDS.1284 and ERR1022370.contigs.RAST.CDS.174 and ERR1022370.contigs.RAST.CDS.801 and ERR1022370.contigs.RAST.CDS.2457 and ERR1022370.contigs.RAST.CDS.2135 and ERR1022370.contigs.RAST.CDS.1056 and ERR1022370.contigs.RAST.CDS.299

4. RNA transcription
   → RNA transcription  (cytoplasm)
   Genes: ERR1022370.contigs.RAST.CDS.188 and ERR1022370.contigs.RAST.CDS.1057 and ERR1022370.contigs.RAST.CDS.501 and ERR1022370.contigs.RAST.CDS.767 and ERR1022370.contigs.RAST.CDS.1343 and ERR1022370.contigs.RAST.CDS.660 and ERR1022370.contigs.RAST.CDS.1694 and unknown genes and ERR1022370.contigs.RAST.CDS.2386 and ERR1022370.contigs.RAST.CDS.500 and ERR1022370.contigs.RAST.CDS.1201 and ERR1022370.contigs.RAST.CDS.177

Boundary reactions, cytoplasm, leaves the system: 4-Hydroxy-benzyl alcohol; 5-deoxyribose; Biotin.

Boundary reactions, extracellular, both ways: meso-2,6-Diaminoheptanedioate; (3,4-dihydroxyphenyl)acetate; 3-Hydroxyphenylacetate; Acetate; Acetoacetate; Acetaldehyde; N-acetyl-D-glucosamine; D-alanine; L-alanine; L-alanyl-L-aspartate; L-alanyl-L-glutamine; L-alanyl-L-glutamate; L-alanylglycine; L-alanyl-L-histidine; L-alanyl-L-leucine; L-alanyl-L-threonine; L-arabinose; Arbutin; L-asparagine; (R)-3-hydroxybutyrate; Biotin; Butyrate; benzoate; Benzamide; calcium(2+); Cadmium; L-cysteinylglycine; Choline; Chloride; Carbon dioxide; Co2+; chromate; Cu2+; Ethanol; Fe2+; Fe3+; Folate; Formate; D-Fructose; D-Galactose; galactitol; D-Glucosamine; D-glucose; D-gluconate; L-glutamine; L-glutamate; Glycine; Glycyl-L-asparagine; Glycyl-L-aspartate; Glycerol; Gly-Cys; Glycyl-L-glutamine; Glycyl-L-glutamate; Glycylleucine; Glycyl-L-methionine; Glycylphenylalanine; Glycylproline; Glycyl-L-tyrosine; proton; Water; Hg2+; L-histidine; Hypoxanthine; L-isoleucine; potassium; D-lactate; L-lactate; L-leucine; L-lysine; Maltose; D-Mannose; Melibiose; D-Methionine; L-methionine; L-methionyl-L-alanine; L-methionine-R-sulfoxide; L-Methionine Sulfoxide; magnesium; Mn2+; D-Mannitol; Menaquinone 7; Sodium; Ammonium; Nitrite; Nitrate; O2; octadecanoate (n-C18:0); Ornithine; Lead; Protoheme; hydrogenphosphate; Diphosphate; L-proline; Putrescine; Salicin; D-glucitol; D-serine; L-serine; Siroheme; sulfate; Spermidine; Succinate; Sucrose; Trehalose; tetradecanoate (n-C14:0); uracil; L-valine; Xanthine; aldehydo-D-xylose; Zinc.

Boundary reactions, cytoplasm, both ways: Produced biomass.